Carbohydrates and related molecules in Providencia sneebia DSM 19967
Subsystem of EMBL GEMs Providencia sneebia DSM 19967, a genome-scale metabolic model of Providencia sneebia DSM 19967. It holds 4 reactions and 2 genes.
The model file names no subsystems; reactions are grouped by the subsystem or pathway that their identifiers have in BiGG, VMH, KEGG or MetaCyc, so a group may be only a fragment of its pathway.

reaction | equation | compartment | EC | gene rule | PMID
ARABRr: Arabinose reductase | L-Arabinose + H+ + NADPH <-> NADP+ + L Arabinitol | cytosol | 1.1.1.2, 1.1.1.21 | WP_008916414.1 | -
BG_CELLB: Beta glucosidase  cellobiose | H2O + Cellobiose -> 2 D-Glucose | extracellular space | 3.2.1.21, 3.2.1.74 | WP_008916199.1 | -
BG_MADG: Beta glucosidase  methyl alpha D glucoside | H2O + Alpha Methyl D glucoside -> D-Glucose + Methanol | extracellular space | 3.2.1.21 | WP_008916199.1 | -
BG_MBDG: Beta glucosidase | H2O + Beta Methylglucoside -> D-Glucose + Methanol | extracellular space | 3.2.1.21 | WP_008916199.1 | -